De Novo Triacylglycerol Biosynthesis TG(20:3(5Z,8Z,11Z)/22:5(7Z,10Z,13Z,16Z,19Z)/22:5(7Z,10Z,13Z,16Z,19Z)) (SMP0091960, PW092981)

Organism: Rattus norvegicus
Category: Metabolic

Summary
A triglyceride (TG, triacylglycerol, TAG, or triacylglyceride) is an ester derived from glycerol and three fatty acids. Triglycerides are the main constituents of body fat in humans and other animals, as well as vegetable fat. They are also present in the blood to enable the bidirectional transference of adipose fat and blood glucose from the liver, and are a major component of human skin oils (Wikipedia). De novo biosynthesis of triglycerides is also known as the phosphatidic acid pathway, and it is mainly associated with the liver and adipose tissue. All membrane-localized enzymes are coloured dark green in the image. First, dihydroxyacetone phosphate (or glycerone phosphate) from glycolysis is used by the cytosolic enzyme glycerol-3-phosphate dehydrogenase [NAD(+)] to synthesize sn-glycerol 3-phosphate. Second, the mitochondrial outer membrane enzyme glycerol-3-phosphate acyltransferase esterifies an acyl-group to the sn-1 position of sn-glycerol 3-phosphate to form 1-acyl-sn-glycerol 3-phosphate (lysophosphatidic acid or LPA). The next three steps are localized to the endoplasmic reticulum membrane. The enzyme 1-acyl-sn-glycerol-3-phosphate acyltransferase converts LPA into phosphatidic acid (1,2-diacyl-sn-glycerol 3-phosphate) by esterifying an acyl-group to the sn-2 position of the glycerol backbone. Next, magnesium-dependent phosphatidate phosphatase catalyzes the conversion of phosphatidic acid into diacylglycerol. Last, the enzyme diacylglycerol O-acyltransferase synthesizes triacylglycerol from diacylglycerol and a fatty acyl-CoA.

Steps
1. NADH + Dihydroxyacetone phosphate + Hydrogen Ion => NAD + Glycerol 3-phosphate; catalyst: Glycerol-3-phosphate dehydrogenase [NAD(+)], cytoplasmic (Gpd1l)
2. Meadoyl-CoA + Glycerol 3-phosphate => Coenzyme A + LPA(20:3(5Z,8Z,11Z)/0:0); catalyst: Glycerol-3-phosphate acyltransferase 2, mitochondrial (Gpat2)
3. Transport: LPA(20:3(5Z,8Z,11Z)/0:0) [Mitochondrial Outer Membrane] => LPA(20:3(5Z,8Z,11Z)/0:0) [Endoplasmic Reticulum Membrane]
4. Clupanodonoyl-CoA + LPA(20:3(5Z,8Z,11Z)/0:0) => Coenzyme A + PA(20:3(5Z,8Z,11Z)/22:5(7Z,10Z,13Z,16Z,19Z)); catalyst: 1-acylglycerol-3-phosphate O-acyltransferase 1
5. PA(20:3(5Z,8Z,11Z)/22:5(7Z,10Z,13Z,16Z,19Z)) + Water => DG(20:3(5Z,8Z,11Z)/22:5(7Z,10Z,13Z,16Z,19Z)/0:0) + Phosphate; catalyst: Lipin 2
6. Clupanodonoyl-CoA + DG(20:3(5Z,8Z,11Z)/22:5(7Z,10Z,13Z,16Z,19Z)/0:0) => Coenzyme A + TG(20:3(5Z,8Z,11Z)/22:5(7Z,10Z,13Z,16Z,19Z)/22:5(7Z,10Z,13Z,16Z,19Z)); catalyst: Diacylglycerol O-acyltransferase (Dgat1)

Linked pathways
Glycolysis via Dihydroxyacetone phosphate

Proteins
Glycerol-3-phosphate dehydrogenase [NAD(+)] (Gpd1l, D3ZAP9); Glycerol-3-phosphate acyltransferase 2, mitochondrial (Gpat2, D3ZI76); 1-acylglycerol-3-phosphate O-acyltransferase 1; Lipin 2; Diacylglycerol O-acyltransferase 1 (Dgat1, Q9ERM3)

Metabolites
Clupanodonoyl-CoA; Coenzyme A; DG(20:3(5Z,8Z,11Z)/22:5(7Z,10Z,13Z,16Z,19Z)/0:0); Dihydroxyacetone phosphate; Glycerol 3-phosphate; Hydrogen Ion; LPA(20:3(5Z,8Z,11Z)/0:0); Meadoyl-CoA; NAD; NADH; PA(20:3(5Z,8Z,11Z)/22:5(7Z,10Z,13Z,16Z,19Z)); Phosphate; TG(20:3(5Z,8Z,11Z)/22:5(7Z,10Z,13Z,16Z,19Z)/22:5(7Z,10Z,13Z,16Z,19Z)); Water